Generated by homology with MetaCyc database (JunGeng/Microbiota-D3): L-citrulline biosynthesis
Organism: Intestinibacter bartlettii DSM 16795
3 reactions and 3 genes.

1. glutamate 5-kinase;gamma-glutamyl kinase (GLUTKIN-RXN), EC 2.7.2.11
   ATP + L-glutamate => ADP + gamma-L-glutamyl 5-phosphate  (system)
   Genes: proB [WP_007287729.1]

2. glutamate-5-semialdehyde dehydrogenase;gamma-glutamyl phosphate reductase (GLUTSEMIALDEHYDROG-RXN), EC 1.2.1.41
   gamma-L-glutamyl 5-phosphate + NADPH + H+ => L-glutamate-5-semialdehyde + NADP+ + phosphate  (system)
   Genes: NQ514_RS10005 [WP_039906503.1]

3. L-ornithine carbamoyltransferase;ornithine carbamoyltransferase, catabolic (ORNCARBAMTRANSFER-RXN), EC 2.1.3.3
   carbamoyl phosphate + L-ornithine <=> L-citrulline + H+ + phosphate  (system)
   Genes: argF [WP_007287047.1]

Genes: NQ514_RS10005, proB, argF